Staphylococcus_aureus_subsp._aureus_MW2_SEED_model (yw595/SEED): MLST
Organism: Staphylococcus aureus subsp. aureus MW2
5 reactions and 5 genes.

reaction | equation | compartment | EC | gene rule | PMID
Acetyl-CoA:orthophosphate acetyltransferase | Phosphate + Acetyl-CoA + H+ ⇌ CoA + Acetylphosphate | cytosol | 2.3.1.8 | peg.543 | -
ATP:(d)GMP phosphotransferase | ATP + dGMP ⇌ ADP + dGDP | cytosol | 2.7.4.8 | peg.1092 | -
ATP:(d)GMP phosphotransferase | ATP + GMP ⇌ ADP + GDP | cytosol | 2.7.4.8 | peg.1092 | -
D-Glyceraldehyde-3-phosphate ketol-isomerase | Glyceraldehyde3-phosphate ⇌ Glycerone-phosphate | cytosol | 5.3.1.1 | peg.736 | -
ATP:carbamate phosphotransferase | ADP + H+ + Carbamoylphosphate → ATP + CO2 + NH3 | cytosol | 2.7.2.2 | (peg.2553) or (peg.1051) | -